One subsystem of Lactobacillus gastricus PS3 (Tjmoutinho/Lactobacillus), a genome-scale metabolic model of Limosilactobacillus gastricus PS3: 15 reactions and 19 genes.
The model file names no subsystems; reactions are grouped by the subsystem or pathway that their identifiers have in BiGG, VMH, KEGG or MetaCyc, so a group may be only a fragment of its pathway.

- ATP + L-Aspartate <=> ADP + 4-Phospho-L-aspartate in the cytosol. ATP:L-aspartate 4-phosphotransferase (EC 2.7.2.4), encoded by 1144300_._3_._peg_._89 or 1144300_._3_._peg_._586.
- NADPH + H+ + 4-Phospho-L-aspartate => NADP + Phosphate + L-Aspartate4-semialdehyde in the cytosol. L-Aspartate-4-semialdehyde:NADP+ oxidoreductase (phosphorylating) (EC 1.2.1.11), encoded by 1144300_._3_._peg_._1114 or 1144300_._3_._peg_._1114.
- NAD + L-Homoserine <=> NADH + H+ + L-Aspartate4-semialdehyde in the cytosol. L-Homoserine:NAD+ oxidoreductase (EC 1.1.1.3), encoded by 1144300_._3_._peg_._1678 or 1144300_._3_._peg_._1678.
- NADP + L-Homoserine <=> NADPH + H+ + L-Aspartate4-semialdehyde in the cytosol. L-Homoserine:NADP+ oxidoreductase (EC 1.1.1.3), encoded by 1144300_._3_._peg_._1678 or 1144300_._3_._peg_._1678.
- ATP + Glycerate <=> ADP + H+ + 3-Phosphoglycerate in the cytosol. ATP:(R)-glycerate 3-phosphotransferase (EC 2.7.1.31), encoded by 1144300_._3_._peg_._1070 or 1144300_._3_._peg_._1502.
- NAD + 3-Phosphoglycerate <=> NADH + H+ + 3-Phosphonooxypyruvate in the cytosol. 3-Phospho-D-glycerate:NAD+ 2-oxidoreductase (EC 1.1.1.95), encoded by 1144300_._3_._peg_._1189.
- 2-Oxoglutarate + phosphoserine <=> L-Glutamate + 3-Phosphonooxypyruvate in the cytosol. 3-Phosphoserine:2-oxoglutarate aminotransferase (EC 2.6.1.52), encoded by 1144300_._3_._peg_._1190.
- NADP + Glycerate <=> NADPH + H+ + Hydroxypyruvate in the cytosol. D-Glycerate:NADP+ 2-oxidoreductase (EC 1.1.1.79, 1.1.1.81), encoded by 1144300_._3_._peg_._300 or 1144300_._3_._peg_._300.
- NAD + Glycerate <=> NADH + H+ + Hydroxypyruvate in the cytosol. D-Glycerate:NAD+ 2-oxidoreductase (EC 1.1.1.26, 1.1.1.29, 1.1.1.81), encoded by 1144300_._3_._peg_._300 or 1144300_._3_._peg_._300 or 1144300_._3_._peg_._300.
- ATP + L-Homoserine <=> ADP + H+ + O-Phospho-L-homoserine in the cytosol. ATP:L-homoserine O-phosphotransferase (EC 2.7.1.39), encoded by 1144300_._3_._peg_._1677.
- H2O + O-Phospho-L-homoserine => Phosphate + L-Threonine in the cytosol. O-phospho-L-homoserine phosphate-lyase (adding water;L-threonine-forming) (EC 4.2.3.1, 4.2.99.2), encoded by 1144300_._3_._peg_._1679.
- NADP + Choline <=> NADPH + H+ + Betaine aldehyde in the cytosol. rxn12191 (EC 1.1.1.-, 1.1.1.1), encoded by 1144300_._3_._peg_._1157 or 1144300_._3_._peg_._1547 or 1144300_._3_._peg_._726 or 1144300_._3_._peg_._727 or 1144300_._3_._peg_._818 or 1144300_._3_._peg_._833.
- NAD + Choline <=> NADH + H+ + Betaine aldehyde in the cytosol. choline dehydrogenase (EC 1.1.1.1), encoded by 1144300_._3_._peg_._1157 or 1144300_._3_._peg_._1547 or 1144300_._3_._peg_._726 or 1144300_._3_._peg_._727 or 1144300_._3_._peg_._818 or 1144300_._3_._peg_._833.
- Tetrahydrofolate + S-Aminomethyldihydrolipoylprotein => NH3 + 5-10-Methylenetetrahydrofolate + Dihydrolipolprotein in the cytosol. S-aminomethyldihydrolipoylprotein:(6S)-tetrahydrofolate aminomethyltransferase (ammonia-forming) (EC 2.1.2.10), encoded by 1144300_._3_._peg_._1254.
- L-Serine + Indoleglycerol phosphate => H2O + L-Tryptophan + Glyceraldehyde3-phosphate in the cytosol. L-serine hydro-lyase [adding 1-C-(indol-3-yl)glycerol 3-phosphate; L-tryptophan and glyceraldehyde-3-phosphate-forming] (EC 4.2.1.20), encoded by 1144300_._3_._peg_._718.

Genes: 1144300_._3_._peg_._89, 1144300_._3_._peg_._586, 1144300_._3_._peg_._1070, 1144300_._3_._peg_._1502, 1144300_._3_._peg_._1678, 1144300_._3_._peg_._1114, 1144300_._3_._peg_._300, 1144300_._3_._peg_._1677, 1144300_._3_._peg_._1157, 1144300_._3_._peg_._1547, 1144300_._3_._peg_._726, 1144300_._3_._peg_._727, 1144300_._3_._peg_._818, 1144300_._3_._peg_._833, 1144300_._3_._peg_._1679, 1144300_._3_._peg_._1189, 1144300_._3_._peg_._1254, 1144300_._3_._peg_._718, 1144300_._3_._peg_._1190

Subsystem: Glycine, serine and threonine metabolism